PWY3O-1743 in an organism or community that the file does not name
Subsystem of filtered-Reactions.tbl (DriesClose/Validation-PaRMMoSaHN), a genome-scale metabolic model of an organism or community that the file does not name. It holds 3 reactions and 2 genes.

1. ATP:D-mannose 6-phosphotransferase, EC 2.7.1.7
   ATP + D-Mannose -> H+ + ADP + D-mannose-6-phosphate  (cytosol)
   Genes: MAHDIM_11645

2. D-mannose-6-phosphate aldose-ketose-isomerase, EC 5.3.1.8
   D-mannose-6-phosphate <-> D-fructose-6-phosphate  (cytosol)
   Genes: MAHDIM_04595

3. D-mannose-6-phosphate aldose-ketose-isomerase, EC 5.3.1.8
   D-mannose-6-phosphate <-> 6-O-phosphonato-beta-D-fructofuranose  (cytosol)
   Genes: MAHDIM_04595

Genes: MAHDIM_04595, MAHDIM_11645